One subsystem of Model Exported from COBRA Toolbox (danielriosgarza/hungerGamesModel), a genome-scale metabolic model of Bacteroides thetaiotaomicron VPI-5482: 24 reactions and 23 genes.

1. acetylornithine deacetylase, EC 3.5.1.16
   H2O + N2-Acetyl-L-ornithine => Acetate + Ornithine  (cytoplasm)
   Genes: BT_3549

2. ornithine transaminase, EC 2.6.1.13
   2-Oxoglutarate + Ornithine => L-Glutamate + L-Glutamate 5-semialdehyde  (cytoplasm)
   Genes: BT_3758

3. L-glutamate 5-semialdehyde dehydratase (spontaneous)
   L-Glutamate 5-semialdehyde <=> H2O + H+ + 1-Pyrroline-5-carboxylate  (cytoplasm)

4. 1-pyrroline-5-carboxylate dehydrogenase, EC 1.5.1.12
   2 H2O + NAD+ + 1-Pyrroline-5-carboxylate => H+ + L-Glutamate + NADH  (cytoplasm)
   Genes: BT_3115

5. N-acetylglutamate synthase, EC 2.3.1.1
   L-Glutamate + Acetyl-CoA => H+ + CoA + N-Acetyl-L-glutamate  (cytoplasm)

6. acetylglutamate kinase, EC 2.7.2.8
   ATP(4-) + N-Acetyl-L-glutamate => ADP + N-Acetyl-L-glutamyl 5-phosphate  (cytoplasm)
   Genes: BT_3395

7. N-acetyl-g-glutamyl-phosphate reductase, EC 1.2.1.38
   NADP+ + phosphate + N-Acetyl-L-glutamate 5-semialdehyde <=> H+ + NADPH + N-Acetyl-L-glutamyl 5-phosphate  (cytoplasm)
   Genes: BT_3759

8. acetylornithine transaminase, EC 2.6.1.11
   2-Oxoglutarate + N2-Acetyl-L-ornithine <=> L-Glutamate + N-Acetyl-L-glutamate 5-semialdehyde  (cytoplasm)
   Genes: BT_3758

9. glutamate 5-kinase, EC 2.7.2.11
   L-Glutamate + ATP(4-) => ADP + L-Glutamate 5-phosphate  (cytoplasm)
   Genes: BT_3719

10. glutamate-5-semialdehyde dehydrogenase, EC 1.2.1.41
   H+ + NADPH + L-Glutamate 5-phosphate => NADP+ + phosphate + L-Glutamate 5-semialdehyde  (cytoplasm)
   Genes: BT_3718

11. L-ProlineNADP+ 5-oxidoreductase, EC 1.5.1.2
   NADP+ + L-Proline <=> 2 H+ + NADPH + 1-Pyrroline-5-carboxylate  (cytoplasm)
   Genes: BT_1902 or BT_3757

12. arginine decarboxylase, EC 4.1.1.19
   H+ + L-Arginine => CO2 + Agmatine  (cytoplasm)
   Genes: BT_3394

13. Agmantine deiminase, EC 3.5.3.12
   H2O + Agmatine => Ammonium + N-Carbamoylputrescine  (cytoplasm)
   Genes: BT_0876

14. arginase, EC 3.5.3.1
   H2O + L-Arginine => Ornithine + Urea  (cytoplasm)
   Genes: BT_1099

15. L-erythro-4-Hydroxyglutamate:2-oxoglutarate aminotransferase, EC 2.6.1.1
   2-Oxoglutarate + L-erythro-4-Hydroxyglutamate => L-Glutamate + 4-Hydroxy-2-oxoglutarate  (cytoplasm)
   Genes: BT_0666 or BT_1077 or BT_1476 or BT_2415 or BT_3375 or BT_3720 or BT_3935

16. 2-dehydro-3-deoxy-phosphogluconate aldolase, EC 4.1.2.14
   4-Hydroxy-2-oxoglutarate <=> pyruvate + Glyoxylate  (cytoplasm)
   Genes: BT_0489

17. methylthioadenosine nucleosidase, EC 3.2.2.16
   H2O + 5-Methylthioadenosine => Adenine + 5-Methylthio-D-ribose  (cytoplasm)
   Genes: BT_4451

18. L-ProlineNAD+ 5-oxidoreductase, EC 1.5.1.2
   NAD+ + L-Proline => 2 H+ + NADH + 1-Pyrroline-5-carboxylate  (cytoplasm)
   Genes: BT_1902 or BT_3757

19. Proline dehydrogenase, EC 1.5.99.8
   L-Proline + FAD => H+ + 1-Pyrroline-5-carboxylate + FADH2  (cytoplasm)
   Genes: BT_3115

20. Proline dehydrogenase (trans-4-Hydroxy-L-proline), EC 1.5.99.8
   FAD + trans-4-Hydroxy-L-proline <=> H+ + L-1-Pyrroline-3-hydroxy-5-carboxylate + FADH2  (cytoplasm)
   Genes: BT_3115

21. L-1-Pyrroline-3-hydroxy-5-carboxylate spontaneous conversion to L-4-Hydroxyglutamate semialdehyde
   H2O + H+ + L-1-Pyrroline-3-hydroxy-5-carboxylate <=> L-4-hydroxyglutamic semialdehyde  (cytoplasm)

22. N-succinyl-L-ornithine transcarbamylase, EC 2.1.3.11
   Carbamoyl phosphate + N2-Succinyl-L-ornithine => phosphate + N-succinyl-L-citrulline  (cytoplasm)
   Genes: BT_3717

23. N-succinyl-L-citrulline desuccinylase (spontaneous)
   H2O + N-succinyl-L-citrulline => H+ + L-Citrulline + Succinate  (cytoplasm)

24. argininosuccinate synthase, reversible, EC 6.3.4.5
   ATP(4-) + L-Aspartate + L-Citrulline <=> H+ + AMP + Diphosphate + N(omega)-(L-Arginino)succinate  (cytoplasm)
   Genes: BT_3760

Genes: BT_3395, BT_3549, BT_3758, BT_0876, BT_3759, BT_3394, BT_1099, BT_3760, BT_0489, BT_0666, BT_1077, BT_1476, BT_2415, BT_3375, BT_3720, BT_3935, BT_3718, BT_3719, BT_4451, BT_3115, BT_1902, BT_3757, BT_3717

Subsystem: Arginine and Proline Metabolism